Lactobacillus paracasei subsp. tolerans Lpl14 (Tjmoutinho/Lactobacillus): Ascorbate and aldarate metabolism
Organism: Lacticaseibacillus paracasei subsp. tolerans Lpl14
3 reactions and 3 genes.
The model file names no subsystems; reactions are grouped by the subsystem or pathway that their identifiers have in BiGG, VMH, KEGG or MetaCyc, so a group may be only a fragment of its pathway.

- D-Mucic acid -> H2O + 5-Dehydro-4-deoxy-D-glucarate in the cytosol. galactarate hydro-lyase (5-dehydro-4-deoxy-D-glucarate-forming) (EC 4.2.1.42), encoded by 1256229_._3_._peg_._1967.
- H2O + L-Ascorbate 6-phosphate -> 3-keto-L-gulonate-6-phosphate in the cytosol. L-ascorbate 6-phosphate lactonase (EC 3.1.1.-), encoded by 1256229_._3_._peg_._589.
- Phosphate + H+ + GDP-L-galactose <-> GDP + L-Galactose 1-phosphate in the cytosol. rxn07493 (EC 2.7.7.-, 2.7.7.69), encoded by 1256229_._3_._peg_._2059.